GCF_009874205.1 (pascalaldo/bigg_models_data): Lysine biosynthesis
Organism: an organism or community that the file does not name
4 reactions and 3 genes.
The model file names no subsystems; reactions are grouped by the subsystem or pathway that their identifiers have in BiGG, VMH, KEGG or MetaCyc, so a group may be only a fragment of its pathway.

1. Dihydrodipicolinate reductase (NADH) reversible (DHDPRx_r), EC 1.3.1.26
   2,3-Dihydrodipicolinate + H+ + Nicotinamide adenine dinucleotide - reduced => Nicotinamide adenine dinucleotide + 2,3,4,5-Tetrahydrodipicolinate  (cytosol)
   Genes: CLOINNGCF_009874205_00650

2. L-2,3,4,5-tetrahydrodipicolinate N2-acetyltransferase (THPAT), EC 2.3.1.-, 2.3.1.89
   Acetyl-CoA + H2O + 2,3,4,5-Tetrahydrodipicolinate <=> Coenzyme A + N-Acetyl-L-2-amino-6-oxopimelate  (cytosol)
   Genes: CLOINNGCF_009874205_00645

3. E N-acetyl-L,L-diaminopimelate aminotransferase (ADAPAT), EC 2.6.1.-
   L-Glutamate + N-Acetyl-L-2-amino-6-oxopimelate <=> 2-Oxoglutarate + N6-Acetyl-LL-2,6-diaminoheptanedioate  (cytosol)

4. N-acetyl-L,L-diaminopimelate deacetylase (DAPDA), EC 3.5.1.47
   H2O + N6-Acetyl-LL-2,6-diaminoheptanedioate <=> LL-2,6-Diaminoheptanedioate + Acetate  (cytosol)
   Genes: CLOINNGCF_009874205_00675

Genes: CLOINNGCF_009874205_00675, CLOINNGCF_009874205_00650, CLOINNGCF_009874205_00645